One carbon pool by folate in Anaerofustis stercorihominis (metagenomic species pangenome msp_0601c)
Subsystem of Gut microbiome atlas model msp_0601c, a genome-scale metabolic model of Anaerofustis stercorihominis (metagenomic species pangenome msp_0601c). It holds 11 reactions.
The model file names no subsystems; reactions are grouped by the subsystem or pathway that their identifiers have in BiGG, VMH, KEGG or MetaCyc, so a group may be only a fragment of its pathway.

1. 5,10-methylenetetrahydrofolate:NADP+ oxidoreductase, EC 1.5.1.5
   NADP + 5-10-Methylenetetrahydrofolate ⇌ NADPH + 5-10-Methenyltetrahydrofolate  (cytosol)

2. 5,10-Methenyltetrahydrofolate 5-hydrolase(decyclizing), EC 3.5.4.9, 6.3.4.3
   H2O + 5-10-Methenyltetrahydrofolate ⇌ H+ + 10-Formyltetrahydrofolate  (cytosol)

3. 10-Formyltetrahydrofolate:L-methionyl-tRNA N-formyltransferase, EC 2.1.2.9
   10-Formyltetrahydrofolate + L-Methionyl-tRNA → H+ + Tetrahydrofolate + N-Formylmethionyl-tRNA  (cytosol)

4. Formate:tetrahydrofolate ligase (ADP-forming), EC 3.5.4.9, 6.3.4.3
   ATP + Formate + Tetrahydrofolate → ADP + Phosphate + 10-Formyltetrahydrofolate  (cytosol)

5. 5,6,7,8-Tetrahydrofolate:NAD+ oxidoreductase, EC 1.5.1.3
   2 NAD + Tetrahydrofolate ⇌ 2 NADH + 2 H+ + Folate  (cytosol)

6. rxn03005, EC 2.1.2.2
   H2O + 5-10-Methenyltetrahydrofolate + GAR → 2 H+ + Tetrahydrofolate + N-Formyl-GAR  (cytosol)

7. 5-methyltetrahydrofolate:NADP+ oxidoreductase, EC 1.5.1.20, 1.7.99.5
   NADPH + H+ + 5-10-Methylenetetrahydrofolate → NADP + 5-Methyltetrahydrofolate  (cytosol)

8. 5-Formyltetrahydrofolate cyclo-ligase (ADP-forming), EC 6.3.3.2
   ATP + 5-Formyltetrahydrofolate → ADP + Phosphate + 5-10-Methenyltetrahydrofolate  (cytosol)

9. 5-Formiminotetrahydrofolate ammonia-lyase (cyclizing), EC 4.3.1.4
   2 H+ + 5-Formiminotetrahydrofolate → NH3 + 5-10-Methenyltetrahydrofolate  (cytosol)

10. 5-Formyltetrahydrofolate:L-glutamate N-formiminotransferase, EC 2.1.2.5
   L-Glutamate + 5-Formyltetrahydrofolate → H+ + Tetrahydrofolate + N-Formyl-L-glutamate  (cytosol)

11. 5-methyltetrahydrofolate:NAD+ oxidoreductase, EC 1.5.1.20
   NADH + H+ + 5-10-Methylenetetrahydrofolate → NAD + 5-Methyltetrahydrofolate  (cytosol)